KBase model GCF_001558255.1: Phenylalanine metabolism
Organism: Grimontia hollisae
6 reactions and 7 genes.
The model file names no subsystems; reactions are grouped by the subsystem or pathway that their identifiers have in BiGG, VMH, KEGG or MetaCyc, so a group may be only a fragment of its pathway.

reaction | equation | compartment | EC | gene rule | PMID
acetaldehyde:NAD+ oxidoreductase (CoA-acetylating) | NAD + CoA + Acetaldehyde ⇌ NADH + Acetyl-CoA + H+ | cytosol | 1.2.1.10 | AL542_RS04110 | -
L-Phenylalanine,tetrahydrobiopterin:oxygen oxidoreductase (4-hydroxylating) | O2 + L-Phenylalanine + Tetrahydrobiopterin → H2O + L-Tyrosine + Dihydrobiopterin | cytosol | 1.14.16.1 | AL542_RS01530 | -
(S)-3-hydroxyacyl-CoA:NAD+ oxidoreductase | NAD + 4 H+ + (3S)-3-Hydroxyadipyl-CoA ⇌ NADH + 3-Oxoadipyl-CoA | cytosol | 1.1.1.157, 1.1.1.35 | AL542_RS09495 and accD [AL542_RS05195] | -
4-hydroxy-2-oxopentanoate pyruvate-lyase (acetaldehyde-forming) | Pyruvate + Acetaldehyde ⇌ 4-Hydroxy-2-oxovalerate | cytosol | 4.1.3.39 | AL542_RS05035 | -
L-Phenylalanine:2-oxoglutarate aminotransferase | 2-Oxoglutarate + L-Phenylalanine ⇌ L-Glutamate + Phenylpyruvate | cytosol | 2.6.1.1, 2.6.1.5, 2.6.1.57 | AL542_RS04165 | -
Phenylpyruvate:oxygen oxidoreductase (hydroxylating,decarboxylating) | O2 + Phenylpyruvate → CO2 + 2-Hydroxyphenylacetate | cytosol | 1.13.11.27 | AL542_RS00430 | -

Genes: AL542_RS04110, AL542_RS00430, AL542_RS01530, AL542_RS09495, accD, AL542_RS05035, AL542_RS04165